Lysine metabolism in Bacteroides uniformis ATCC 8492
Subsystem of AGORA 1.03 Bacteroides uniformis ATCC 8492, a genome-scale metabolic model of Bacteroides uniformis ATCC 8492. It holds 8 reactions and 7 genes.

1. L,L-diaminopimelate aminotransferase
   LL-2,6-Diaminoheptanedioate + 2-Oxoglutarate <-> L-glutamate(1-) + Water + proton + 2,3,4,5-Tetrahydrodipicolinate  (cytosol)
   Genes: 411479.10.peg.1984

2. 6-Amino-2-oxohexanoate cyclation
   6-amino-2-oxohexanoic acid <-> 1-piperideine-2-carboxylate + Water  (cytosol)

3. diaminopimelate epimerase, EC 5.1.1.7
   LL-2,6-Diaminoheptanedioate <-> meso-2,6-Diaminoheptanedioate  (cytosol)
   Genes: 411479.10.peg.1985

4. diaminopimelate decarboxylase, EC 4.1.1.20
   meso-2,6-Diaminoheptanedioate + proton -> carbon dioxide + L-lysinium(1+)  (cytosol)
   Genes: 411479.10.peg.3810

5. Lysine 2,3-aminomutase (EC 5.4.3.2)
   L-lysinium(1+) <-> (3S)-3,6-Diaminohexanoate  (cytosol)
   Genes: 411479.1.peg.1454

6. dihydrodipicolinate synthase
   L-Aspartate 4-semialdehyde + pyruvate -> 2,3-Dihydrodipicolinate + 2 Water + proton  (cytosol)
   Genes: 411479.10.peg.2100 or 411479.10.peg.2787

7. dihydrodipicolinate reductase (NADPH), EC 1.3.1.26
   2,3-Dihydrodipicolinate + proton + Nicotinamide adenine dinucleotide phosphate - reduced -> Nicotinamide adenine dinucleotide phosphate + 2,3,4,5-Tetrahydrodipicolinate  (cytosol)
   Genes: 411479.10.peg.1231

8. L-2-Amino-6-oxopimelate conversion to 2,3,4,5-Tetrahydrodipicolinate (spontaneous)
   L-2-Amino-6-oxopimelate -> Water + proton + 2,3,4,5-Tetrahydrodipicolinate  (cytosol)